A KEGG organism pathway
Organism: Rhizobium sp. AB2/73 (Prokaryotes > Bacteria > Alphaproteobacteria > Rhizobium)
The steps and any description are KEGG's general ones. This genome's genes are matched to them by orthology.

Genes:
nth (I8E17_13685): (GenBank) endonuclease III [K10773; EC 3.2.2.-, 4.2.99.18]
ung (I8E17_12045): (GenBank) uracil-DNA glycosylase [K03648; EC 3.2.2.27]
mutY (I8E17_02785): (GenBank) A/G-specific adenine glycosylase [K03575; EC 3.2.2.31]
I8E17_07665: DNA-3-methyladenine glycosylase [K03652; EC 3.2.2.21]
mutM (I8E17_19670): (GenBank) bifunctional DNA-formamidopyrimidine glycosylase/DNA-(apurinic or apyrimidinic site) lyase [K10563; EC 3.2.2.23, 4.2.99.18]
I8E17_14330: DNA-3-methyladenine glycosylase 2 family protein [K01247; EC 3.2.2.21]
I8E17_01900: DNA-3-methyladenine glycosylase I [K01246; EC 3.2.2.20]
mug (I8E17_18885): (GenBank) G/U mismatch-specific DNA glycosylase [K03649; EC 3.2.2.28]
I8E17_03610: uracil-DNA glycosylase [K21929; EC 3.2.2.27]
I8E17_22500: UdgX family uracil-DNA binding protein [K21929; EC 3.2.2.27]
xth (I8E17_06110): (GenBank) exodeoxyribonuclease III [K01142; EC 3.1.11.2]
I8E17_15290: exodeoxyribonuclease III [K01142; EC 3.1.11.2]
polA (I8E17_18010): (GenBank) DNA polymerase I [K02335; EC 2.7.7.7]
recJ (I8E17_06760): (GenBank) single-stranded-DNA-specific exonuclease RecJ [K07462; EC 3.1.-.-]
ligA (I8E17_09785): (GenBank) NAD-dependent DNA ligase LigA [K01972; EC 6.5.1.2]

The pathway described above: Base excision repair - Rhizobium sp. AB2/73
KEGG pathway rhib03410
Class: Genetic Information Processing > Replication and repair
